One subsystem of Lactobacillus sp. UMNPBX2 (Tjmoutinho/Lactobacillus), a genome-scale metabolic model of Lactobacillus sp. UMNPBX2: 7 reactions and 9 genes.
The model file names no subsystems; reactions are grouped by the subsystem or pathway that their identifiers have in BiGG, VMH, KEGG or MetaCyc, so a group may be only a fragment of its pathway.

1. dTTP:alpha-D-glucose-1-phosphate thymidylyltransferase, EC 2.7.7.24
   Glucose-1-phosphate + TTP <=> PPi + dTDPglucose  (cytosol)
   Genes: 2042045_._3_._peg_._1621

2. dTDPglucose 4,6-hydro-lyase, EC 4.2.1.46
   dTDPglucose => H2O + dTDP-4-oxo-6-deoxy-D-glucose  (cytosol)
   Genes: 2042045_._3_._peg_._1623

3. dTDP-4-dehydro-6-deoxy-D-glucose 3,5-epimerase, EC 5.1.3.13
   dTDP-4-oxo-6-deoxy-D-glucose <=> dTDP-4-oxo-L-rhamnose  (cytosol)
   Genes: 2042045_._3_._peg_._1622

4. dTDP-6-deoxy-L-mannose:NADP+ 4-oxidoreductase, EC 1.1.1.133
   NADP + dTDP-rhamnose <=> NADPH + H+ + dTDP-4-oxo-L-rhamnose  (cytosol)
   Genes: (2042045_._3_._peg_._1624 or 2042045_._3_._peg_._1626) or (2042045_._3_._peg_._1624 or 2042045_._3_._peg_._1626)

5. 1D-myo-Inositol 3-phosphate phosphohydrolase, EC 3.1.3.25
   H2O + Inositol 3-phosphate => Phosphate + L-Inositol  (cytosol)
   Genes: 2042045_._3_._peg_._82

6. ATP:streptomycin 6-phosphotransferase, EC 2.7.1.72
   ATP + Streptomycin <=> ADP + Streptomycin 6-phosphate  (cytosol)
   Genes: 2042045_._3_._peg_._1547 or 2042045_._3_._peg_._620

7. ATP:D-glucose 6-phosphotransferase, EC 2.7.1.1, 2.7.1.2
   ATP + D-Glucose <=> ADP + H+ + D-glucose-6-phosphate  (cytosol)
   Genes: 2042045_._3_._peg_._586

Genes: 2042045_._3_._peg_._1622, 2042045_._3_._peg_._1623, 2042045_._3_._peg_._1621, 2042045_._3_._peg_._82, 2042045_._3_._peg_._1547, 2042045_._3_._peg_._620, 2042045_._3_._peg_._586, 2042045_._3_._peg_._1624, 2042045_._3_._peg_._1626

Subsystem: Streptomycin biosynthesis